Path2Models BMID000000142006: Pentose and glucuronate interconversions
Organism: Bifidobacterium animalis subsp. lactis BLC1
7 reactions and 7 genes.
The model assigns no subsystems; reactions are grouped by the KEGG pathway of their KEGG reaction, so a group may be only a fragment of its pathway. Arrows are two-way because the pipeline did not curate directions.

reaction | equation | compartment | EC | gene rule | PMID
D-Ribulose-5-phosphate 3-epimerase | D-xylulose 5-phosphate(2-) <-> D-ribulose 5-phosphate(2-) | intracellular | 5.1.3.1 | BLC1_0756 | -
L-Arabinose aldose-ketose-isomerase | L-arabinopyranose <-> L-Ribulose | intracellular | 5.3.1.4 | BLC1_0061 | -
L-ribulose-5-phosphate 4-epimerase | D-xylulose 5-phosphate(2-) <-> L-ribulose 5-phosphate(2-) | intracellular | 5.1.3.4 | BLC1_0060 | -
ATP:D-xylulose 5-phosphotransferase | H(+) + D-xylulose 5-phosphate(2-) + ADP <-> ATP + D-Xylulose | intracellular | 2.7.1.17 | BLC1_0497 | -
D-xylose aldose-ketose-isomerase | D-xylose <-> D-Xylulose | intracellular | 5.3.1.5 | BLC1_0487 | -
UTP:alpha-D-glucose-1-phosphate uridylyltransferase | H(+) + diphosphate(3-) + UDP-D-glucose(2-) <-> H(+) + UTP (3-) + alpha-D-glucose 1-phosphate(2-) | intracellular | 2.7.7.9 | BLC1_0773 | -
UDP-glucose:NAD+ 6-oxidoreductase | H2O + UDP-D-glucose(2-) + 2 NAD(+) <-> 3 H(+) + 2 NADH(2-) + UDP-alpha-D-glucuronate(3-) | intracellular | 1.1.1.22 | BLC1_1345 | -